Gut microbiome atlas model msp_0331: Nicotinate and nicotinamide metabolism
Organism: Oscillibacter sp. KLE 1728 & KLE 1745 & sp. PEA192 / Oscillospiraceae VE202-24 (metagenomic species pangenome msp_0331)
17 reactions.
The model file names no subsystems; reactions are grouped by the subsystem or pathway that their identifiers have in BiGG, VMH, KEGG or MetaCyc, so a group may be only a fragment of its pathway.

1. NAD+ phosphohydrolase, EC 3.6.1.22, 3.6.1.9
   H2O + NAD => AMP + Nicotinamide ribonucleotide  (cytosol)

2. ATP:nicotinamide-nucleotide adenylyltransferase, EC 2.7.7.1, 2.7.7.18
   ATP + Nicotinamide ribonucleotide <=> NAD + PPi  (cytosol)

3. Nicotinamide-D-ribonucleotide amidohydrolase, EC 3.5.1.42
   H2O + Nicotinamide ribonucleotide => NH3 + Nicotinate ribonucleotide  (cytosol)

4. Nicotinate D-ribonucleotide:pyrophosphate phosphoribosyltransferase, EC 2.4.2.11
   PPi + Nicotinate ribonucleotide <=> H+ + PRPP + Niacin  (cytosol)

5. Nicotinate-nucleotide:pyrophosphate phosphoribosyltransferase, EC 2.4.2.19
   CO2 + PPi + Nicotinate ribonucleotide <=> 2 H+ + PRPP + Quinolinate  (cytosol)

6. Nicotinate D-ribonucleoside:orthophosphate ribosyltransferase, EC 2.4.2.1
   Phosphate + Nicotinate D-ribonucleoside <=> Niacin + Ribose 1-phosphate  (cytosol)

7. N-Ribosylnicotinamide:orthophosphate ribosyltransferase, EC 2.4.2.1
   Phosphate + N-Ribosylnicotinamide <=> Nicotinamide + Ribose 1-phosphate  (cytosol)

8. Nicotinamide amidohydrolase, EC 3.5.1.19
   H2O + Nicotinamide => NH3 + Niacin  (cytosol)

9. ATP:nicotinamide-nucleotide adenylyltransferase, EC 2.7.7.1, 2.7.7.18
   ATP + Nicotinate ribonucleotide <=> PPi + Deamido-NAD  (cytosol)

10. Deamido-NAD+:L-glutamine amido-ligase (AMP-forming), EC 6.3.5.1
   H2O + ATP + L-Glutamine + Deamido-NAD => NAD + PPi + AMP + L-Glutamate  (cytosol)

11. Deamino-NAD+ nucleotidohydrolase, EC 3.6.1.9, 3.6.1.22
   H2O + Deamido-NAD => AMP + Nicotinate ribonucleotide  (cytosol)

12. Nicotinate D-ribonucleotide phosphohydrolase, EC 3.1.3.5
   H2O + Nicotinate ribonucleotide => Phosphate + H+ + Nicotinate D-ribonucleoside  (cytosol)

13. Nicotinamide ribonucleotide phosphohydrolase, EC 3.1.3.5
   H2O + Nicotinamide ribonucleotide => Phosphate + H+ + N-Ribosylnicotinamide  (cytosol)

14. N-Ribosylnicotinamide ribohydrolase, EC 3.2.2.1
   H2O + N-Ribosylnicotinamide => H+ + D-Ribose + Nicotinamide  (cytosol)

15. ATP:NAD+ 2'-phosphotransferase, EC 2.7.1.23
   ATP + NAD => NADP + ADP  (cytosol)

16. nicotinate:NADP+ 6-oxidoreductase (hydroxylating), EC 1.17.1.5
   NADPH + H+ + 6-Hydroxynicotinate => H2O + NADP + Niacin  (cytosol)

17. Pyrazinamidase, EC 3.5.1.-
   H2O + Maleamate => NH3 + Maleate  (cytosol)